De Novo Triacylglycerol Biosynthesis TG(18:3(6Z,9Z,12Z)/18:2(9Z,12Z)/20:4(5Z,8Z,11Z,14Z)) (SMP0024590, PW025465)

Organism: Homo sapiens
Category: Metabolite Pathway / Metabolic

Summary
A triglyceride (TG, triacylglycerol, TAG, or triacylglyceride) is an ester derived from glycerol and three fatty acids. Triglycerides are the main constituents of body fat in humans and other animals, as well as vegetable fat. They are also present in the blood to enable the bidirectional transference of adipose fat and blood glucose from the liver, and are a major component of human skin oils. (Wikipedia) De novo biosynthesis of triglycerides is also known as the phosphatidic acid pathway, and it is mainly associated with the liver and adipose tissue. All membrane-localized enzymes are coloured dark green in the image. First, dihydroxyacetone phosphate (or glycerone phosphate) from glycolysis is used by the cytosolic enzyme glycerol-3-phosphate dehydrogenase [NAD(+)] to synthesize sn-glycerol 3-phosphate. Second, the mitochondrial outer membrane enzyme glycerol-3-phosphate acyltransferase esterifies an acyl-group to the sn-1 position of sn-glycerol 3-phosphate to form 1-acyl-sn-glycerol 3-phosphate (lysophosphatidic acid or LPA). The next three steps are localized to the endoplasmic reticulum membrane. The enzyme 1-acyl-sn-glycerol-3-phosphate acyltransferase converts LPA into phosphatidic acid (1,2-diacyl-sn-glycerol 3-phosphate) by esterifying an acyl-group to the sn-2 position of the glycerol backbone. Next, magnesium-dependent phosphatidate phosphatase catalyzes the conversion of phosphatidic acid into diacylglycerol. Last, the enzyme diacylglycerol O-acyltransferase synthesizes triacylglycerol from diacylglycerol and a fatty acyl-CoA.

Reactions and transport
1. NADH + Dihydroxyacetone phosphate + Hydrogen Ion => NAD + Glycerol 3-phosphate; catalyst: Glycerol-3-phosphate dehydrogenase [NAD(+)], cytoplasmic (GPD1)
2. gamma-Linolenoyl-CoA + Glycerol 3-phosphate => Coenzyme A + LPA(18:3(6Z,9Z,12Z)/0:0); catalyst: Glycerol-3-phosphate acyltransferase 1, mitochondrial (GPAM)
3. Linoleoyl-CoA + LPA(18:3(6Z,9Z,12Z)/0:0) => Coenzyme A + PA(18:3(6Z,9Z,12Z)/18:2(9Z,12Z)); catalyst: 1-acyl-sn-glycerol-3-phosphate acyltransferase alpha (AGPAT1)
4. Water + PA(18:3(6Z,9Z,12Z)/18:2(9Z,12Z)) => Phosphate + DG(18:3(6Z,9Z,12Z)/18:2(9Z,12Z)/0:0); catalyst: Phosphatidate phosphatase LPIN1 (LPIN1)
5. Arachidonyl-CoA + DG(18:3(6Z,9Z,12Z)/18:2(9Z,12Z)/0:0) => Coenzyme A + TG(18:3(6Z,9Z,12Z)/18:2(9Z,12Z)/20:4(5Z,8Z,11Z,14Z)); catalyst: Diacylglycerol O-acyltransferase 1 (DGAT1)

Linked pathways
Glycolysis via Dihydroxyacetone phosphate

Proteins
Glycerol-3-phosphate acyltransferase 1, mitochondrial (GPAM, Q9HCL2); Glycerol-3-phosphate dehydrogenase [NAD(+)], cytoplasmic (GPD1, P21695); 1-acyl-sn-glycerol-3-phosphate acyltransferase alpha (AGPAT1, Q99943); Diacylglycerol O-acyltransferase 1 (DGAT1, O75907); Phosphatidate phosphatase LPIN1 (LPIN1, Q14693)

Metabolites
Arachidonyl-CoA; Coenzyme A; DG(18:3(6Z,9Z,12Z)/18:2(9Z,12Z)/0:0); Dihydroxyacetone phosphate; Glycerol 3-phosphate; Hydrogen Ion; LPA(18:3(6Z,9Z,12Z)/0:0); Linoleoyl-CoA; NAD; NADH; PA(18:3(6Z,9Z,12Z)/18:2(9Z,12Z)); Phosphate; TG(18:3(6Z,9Z,12Z)/18:2(9Z,12Z)/20:4(5Z,8Z,11Z,14Z)); Water; gamma-Linolenoyl-CoA

References
PMID 18238778, PMID 21873652, PMID 16214399, PMID 8944226, PMID 24549054, PMID 7772607, PMID 14702039, PMID 17974005